One subsystem of Generic genome-scale metabolic model of Homo sapiens (QuantitativeBiology/ai-hackathon-humangem), a genome-scale metabolic model of Homo sapiens: 53 reactions and 30 genes.

1. C-3 Sterol Keto Reductase (Zymosterol), EC 1.1.1.270
   H+ + NADPH + 5alpha-cholesta-8,24-dien-3-one => NADP+ + zymosterol  (endoplasmic reticulum)
   Genes: HSD17B7
   Evidence: PMID 12829805
   Rhea 33459; KEGG R12405; MetaNetX MNXR151379

2. 3-Beta-Hydroxysteroid-Delta (8), Delta (7)-Isomerase, EC 5.3.3.5
   zymosterol => 5alpha-cholesta-7,24-dien-3beta-ol  (endoplasmic reticulum)
   Genes: EBP
   Evidence: PMID 10391219
   Rhea 33999; KEGG R04804; MetaNetX MNXR148979

3. Lathosterol Oxidase, EC 1.14.19.20
   5alpha-cholesta-7,24-dien-3beta-ol + H+ + NADPH + O2 => 7-dehydrodesmosterol + 2 H2O + NADP+  (endoplasmic reticulum)
   Genes: SC5D
   Evidence: PMID 10344195
   Rhea 34003; MetaNetX MNXR101244

4. 7-Dehydrocholesterol Reductase, EC 1.3.1.21
   7-dehydrodesmosterol + H+ + NADPH => desmosterol + NADP+  (endoplasmic reticulum)
   Genes: DHCR7
   Evidence: PMID 9465114
   Rhea 46740; MetaNetX MNXR97383

5. 24-Dehydrocholesterol Reductase [Precursor], EC 2.3.1.42
   desmosterol + FADH2 => cholesterol + FAD  (endoplasmic reticulum)
   Genes: DHCR24
   Evidence: PMID 17984220, 19520779, 19520780
   MetaNetX MNXR97382

6. Desmosterol Reductase, EC 1.3.1.72
   desmosterol + H+ + NADPH => cholesterol + NADP+  (endoplasmic reticulum)
   Genes: DHCR24
   Evidence: PMID 17015489, 18216769, 6833883, 11229876
   Rhea 36391; KEGG R01457; MetaNetX MNXR97801

7. Lanosterol D24-Reductase, EC 1.3.1.72
   lathosterol + NADP+ <=> 5alpha-cholesta-7,24-dien-3beta-ol + H+ + NADPH  (endoplasmic reticulum)
   Genes: DHCR24
   Evidence: PMID 7946524
   Rhea 13685; KEGG R05703; MetaNetX MNXR96690

8. Delta24-Sterol Reductase, EC 1.3.1.72
   H+ + NADPH + zymosterol <=> cholestenol + NADP+  (endoplasmic reticulum)
   Genes: DHCR24
   Evidence: PMID 12162789, 9291139, 9638657
   Rhea 36399; KEGG R07498; MetaNetX MNXR105284

9. 5Alpha-Cholest-7-En-3Beta-Ol Delta7-Delta8-Isomerase, EC 5.3.3.5
   lathosterol <=> cholestenol  (endoplasmic reticulum)
   Genes: EBP
   Evidence: PMID 10391219, 12133002, 4475632, 5810070
   Rhea 15281; KEGG R03353; MetaNetX MNXR96687

10. 3-hydroxy-3-methylglutaryl-CoA synthase (acetoacetyl-CoA), EC 2.3.3.10
   acetoacetyl-CoA + acetyl-CoA + H2O => CoA + H+ + HMG-CoA  (cytosol)
   Genes: HMGCS1
   Evidence: PMID 7913309, 11087424, 11108725, 1358203, 7893153
   Rhea 10188; KEGG R01978; MetaNetX MNXR145223

11. hydroxymethylglutaryl-CoA reductase (Ir), EC 1.1.1.88
   2 H+ + HMG-CoA + 2 NADPH => (R)-mevalonate + CoA + 2 NADP+  (endoplasmic reticulum)
   Genes: HMGCR
   Evidence: PMID 2991281
   Rhea 15989; KEGG R02082; MetaNetX MNXR145221

12. hydroxymethylglutaryl-CoA lyase, EC 4.1.3.4
   HMG-CoA => acetoacetate + acetyl-CoA  (peroxisome)
   Genes: HMGCL
   Evidence: PMID 11111079
   Rhea 24404; KEGG R01360; MetaNetX MNXR145225

13. acetyl-CoA:acetyl-CoA C-acetyltransferase, EC 2.3.1.9
   acetoacetyl-CoA + CoA <=> 2 acetyl-CoA  (peroxisome)
   Genes: ACAT2
   Evidence: PMID 10064897, 10806397, 1121274, 11330060, 15733928, 1679347, 16927236, 17236799, 1735445, 1979337, 3194209, 6131897, 6378901, 7911016, 8241273
   Rhea 21039, 21036; KEGG R00238; MetaNetX MNXR190494

14. ATP:(R)-5-diphosphomevalonate carboxy-lyase (adding ATP, EC 4.1.1.33
   (R)-5-diphosphomevalonate + ATP => ADP + CO2 + isopentenyl-pPP + Pi  (cytosol)
   Genes: MVD
   Evidence: PMID 8626466, 11108725, 12121718, 12520181, 12736493, 12913254, 14972328, 15467276, 17180682, 8626466, 9375384
   Rhea 23732; KEGG R01121; MetaNetX MNXR153392

15. Dimethylallyl-diphosphate:isopentenyl-diphosphate dimethylallyltranstransferase, EC 2.5.1.1, 2.5.1.10, 2.5.1.29
   dimethylallyl-PP + isopentenyl-pPP => geranyl-PP + PPi  (cytosol)
   Genes: GGPS1 or FDPS
   Evidence: PMID 10026212, 9741684, 16684881, 11108725, 12121718, 17180682, 7295734, 8119922, 8188698
   Rhea 22408; KEGG R01658; MetaNetX MNXR97512

16. Geranyl-diphosphate:isopentenyl-diphosphate geranyltrans-transferase, EC 2.5.1.1, 2.5.1.10, 2.5.1.29
   geranyl-PP + isopentenyl-pPP => farnesyl-PP + PPi  (cytosol)
   Genes: GGPS1 or FDPS
   Evidence: PMID 10026212, 9741684, 16684881, 11108725, 12121718, 17180682, 7295734, 8119922, 8188698
   Rhea 19361; KEGG R02003; MetaNetX MNXR198625

17. Farnesyltranstransferase, EC 2.5.1.29
   farnesyl-PP + isopentenyl-pPP => PPi + 2-Trans,6-Trans,10-Trans-Geranylgeranyl Diphosphate  (cytosol)
   Genes: GGPS1
   Evidence: PMID 17477828, 17477829
   MetaNetX MNXR198305

18. Cytochrome P450 Lanosterol 14-Alpha-Demethylase (NADP), EC 1.14.14.1
   2 H+ + lanosterol + 3 NADPH + 3 O2 => 4,4-dimethyl-5alpha-cholesta-8,14,24-trien-3beta-ol + formate + 4 H2O + 3 NADP+  (cytosol)
   Genes: CYP4F8
   Evidence: PMID 10405341
   MetaNetX MNXR145449

19. Lathosterol Oxidase, EC 1.14.19.20
   H+ + lathosterol + NADPH + O2 => 2 H2O + NADP+ + provitamin D3  (endoplasmic reticulum)
   Genes: SC5D or CYP7A1
   Evidence: PMID 10344195
   MetaNetX MNXR101245

20. 7-Dehydrocholesterol Reductase, EC 1.3.1.21
   H+ + NADPH + provitamin D3 => cholesterol + NADP+  (endoplasmic reticulum)
   Genes: DHCR7
   Evidence: PMID 15670717
   Rhea 23984; KEGG R01456; MetaNetX MNXR147315

21. cytochrome P450 (provitamin D3), EC 1.14.15.15
   H+ + NADH + O2 + provitamin D3 => 27alpha-hydroxy-7-dehydrocholesterol + H2O + NAD+  (cytosol)
   Genes: CYP27A1
   Evidence: PMID 11254748, 12581873
   MetaNetX MNXR103635

22. 24-dehydrocholesterol reductase (zymosterol), EC 1.3.1.72
   H+ + NADPH + zymosterol => cholestenol + NADP+  (cytosol)
   Genes: DHCR24
   Evidence: PMID 12162789, 9291139, 9638657
   Rhea 36399; KEGG R07498; MetaNetX MNXR105284

23. (S)-3-hydroxy-3-methylglutaryl-CoA acetoacetate-lyase (acetyl-CoA-forming), EC 4.1.3.4
   HMG-CoA => acetoacetate + acetyl-CoA  (mitochondria)
   Genes: HMGCL or HMGCLL1
   Evidence: PMID 8440722, 164460, 8440722
   Rhea 24404; KEGG R01360; MetaNetX MNXR145225

24. Acetoacetate:CoA ligase (AMP-forming), EC 6.2.1.16
   acetoacetate + ATP + CoA => acetoacetyl-CoA + AMP + PPi  (mitochondria)
   Genes: AACS
   Evidence: PMID 4073493
   Rhea 16118, 16117; KEGG R01357; MetaNetX MNXR190484

25. Squalene Synthase, EC 2.5.1.21
   2 farnesyl-PP + H+ + NADPH => NADP+ + 2 PPi + squalene  (endoplasmic reticulum)
   Genes: FDFT1
   Evidence: PMID 1318747
   Rhea 32295; KEGG R06223; MetaNetX MNXR197773

26. Squalene Epoxidase, Endoplasmic Reticular (NADP), EC 1.14.14.17
   H+ + NADPH + O2 + squalene => H2O + NADP+ + squalene 2,3-oxide  (endoplasmic reticulum)
   Genes: SQLE
   Evidence: PMID 1964954
   MetaNetX MNXR146441

27. Lanosterol Synthase, EC 5.4.99.7
   squalene 2,3-oxide => lanosterol  (endoplasmic reticulum)
   Genes: LSS
   Evidence: PMID 17925399, 17925400, 18830876, 18830877
   Rhea 14621; KEGG R03199; MetaNetX MNXR145451

28. Lanosterol, NADPH:Oxygen Oxidoreductase (14-Methyl Cleaving), EC 1.14.14.154
   2 H+ + lanosterol + 3 NADPH + 3 O2 => 4,4-dimethyl-5alpha-cholesta-8,14,24-trien-3beta-ol + formate + 4 H2O + 3 NADP+  (endoplasmic reticulum)
   Genes: CYP51A1
   Evidence: PMID 11969204, 7946524
   MetaNetX MNXR145449

29. C-14 Sterol Reductase, EC 1.3.1.70
   4,4-dimethyl-5alpha-cholesta-8,14,24-trien-3beta-ol + H+ + NADPH => 14-demethyllanosterol + NADP+  (endoplasmic reticulum)
   Genes: TM7SF2
   Evidence: PMID 11969204, 16784888, 7946524
   Rhea 18561; KEGG R05639; MetaNetX MNXR149263

30. C-4 Sterol Methyl Oxidase (4, 4-Dimethylzymosterol), EC 1.14.18.9
   14-demethyllanosterol + 3 H+ + 3 NADPH + 3 O2 => 4alpha-carboxy-4beta-methyl-5alpha-cholesta-8,24-dien-3beta-ol + 4 H2O + 3 NADP+  (endoplasmic reticulum)
   Genes: MSMO1
   MetaNetX MNXR149953

31. C-3 Sterol Dehydrogenase (4-Methylzymosterol), EC 1.1.1.170
   4alpha-carboxy-4beta-methyl-5alpha-cholesta-8,24-dien-3beta-ol + NADP+ => 3-keto-4-methylzymosterol + CO2 + H+ + NADPH  (endoplasmic reticulum)
   Genes: NSDHL
   Evidence: PMID 10710235, 14506130
   MetaNetX MNXR95038

32. Hydroxysteroid (17-Beta) Dehydrogenase 7, EC 1.1.1.270
   3-keto-4-methylzymosterol + H+ + NADPH <=> 4alpha-methylzymosterol + NADP+  (endoplasmic reticulum)
   Genes: HSD17B7
   Evidence: PMID 10544267, 12732193, 12829805
   Rhea 36379

33. C-3 Sterol Dehydrogenase (4-Methylzymosterol), EC 1.1.1.170
   4alpha-carboxy-4beta-methyl-5alpha-cholesta-8,24-dien-3beta-ol + NAD+ => 3-keto-4-methylzymosterol + CO2 + H+ + NADH  (endoplasmic reticulum)
   Genes: NSDHL
   Evidence: PMID 12829805
   MetaNetX MNXR153124

34. Farnesyl-Diphosphate:Farnesyl-Diphosphate Farnesyltransferase, EC 2.5.1.21
   2 farnesyl-PP => PPi + presqualene-PP  (endoplasmic reticulum)
   Genes: FDFT1
   Evidence: PMID 11108725, 1527001, 17180682, 7864626, 8509416
   Rhea 22672; MetaNetX MNXR197747

35. Presqualene Diphosphate:Farnesyl-Diphosphate Farnesyltransferase, EC 2.5.1.21
   H+ + NADPH + presqualene-PP => NADP+ + PPi + squalene  (endoplasmic reticulum)
   Genes: FDFT1
   Evidence: PMID 10449533, 1527001, 7864626, 8509416
   Rhea 22233, 22232; MetaNetX MNXR166199

36. 7-Dehydrocholesterol Reductase, EC 1.3.1.21
   7-dehydrodesmosterol + H+ + NADPH <=> desmosterol + NADP+  (nucleus)
   Genes: DHCR7
   Evidence: PMID 11111101
   Rhea 46740; MetaNetX MNXR97383

37. 3-hydroxyacyl-CoA dehydrogenase (desmosterol), EC 1.1.1.35
   desmosterol + H+ + NADPH <=> cholesterol + NADP+  (nucleus)
   Evidence: PMID 11111101
   Rhea 36391; KEGG R01457; MetaNetX MNXR97801

38. Delta14-Sterol Reductase, EC 1.3.1.70
   H+ + NADPH + 4,4-dimethyl-5alpha-cholesta-8,14-dien-3beta-ol <=> 4,4-dimethyl-5alpha-cholesta-8-en-3-beta-ol + NADP+  (endoplasmic reticulum)
   Genes: TM7SF2
   Evidence: PMID 11111101
   Rhea 46812; MetaNetX MNXR103804

39. 24,25-dihydrolanosterol to 4,4-Dimethylcholesta-8(9),14-Dien-3Beta-Ol conversion
   3 24,25-dihydrolanosterol + CO2 <=> 2 H2O + 3 4,4-dimethyl-5alpha-cholesta-8,14-dien-3beta-ol + 4 One Carbon Unit  (cytosol)
   Evidence: PMID 11111101

40. lanosterol to 4,4-dimethyl-5alpha-cholesta-8,14,24-trien-3beta-ol conversion
   CO2 + 3 lanosterol => 3 4,4-dimethyl-5alpha-cholesta-8,14,24-trien-3beta-ol + 2 H2O + 4 One Carbon Unit  (cytosol)
   Evidence: PMID 11111101

41. (R)-Mevalonate:NADP+ oxidoreductase (CoA acylating), EC 1.1.1.34
   2 H+ + HMG-CoA + 2 NADPH => (R)-mevalonate + CoA + 2 NADP+  (peroxisome)
   Genes: HMGCR
   Evidence: PMID 10698924, 11108725, 12454262, 3745272, 3883347
   Rhea 15989; KEGG R02082; MetaNetX MNXR145221

42. Mevalonate Kinase (ATP), EC 2.7.1.36
   (R)-mevalonate + ATP => (R)-5-phosphomevalonate + ADP + H+  (peroxisome)
   Genes: MVK
   Evidence: PMID 11111079
   Rhea 17066, 17065; KEGG R02245; MetaNetX MNXR145601

43. Phosphomevalonate Kinase, EC 2.7.4.2
   (R)-5-phosphomevalonate + ATP => (R)-5-diphosphomevalonate + ADP  (peroxisome)
   Genes: PMVK
   Evidence: PMID 11111079
   Rhea 16342, 16341; KEGG R03245; MetaNetX MNXR146087

44. Diphosphomevalonate Decarboxylase, EC 4.1.1.33
   (R)-5-diphosphomevalonate + ATP => ADP + CO2 + isopentenyl-pPP + Pi  (peroxisome)
   Genes: MVD
   Evidence: PMID 8188698
   Rhea 23732; KEGG R01121; MetaNetX MNXR153392

45. Dimethylallyltranstransferase, EC 2.5.1.1
   dimethylallyl-PP + isopentenyl-pPP => geranyl-PP + PPi  (peroxisome)
   Genes: FDPS
   Evidence: PMID 8188698
   Rhea 22408; KEGG R01658; MetaNetX MNXR97512

46. Geranyltranstransferase, EC 2.5.1.10
   geranyl-PP + isopentenyl-pPP => farnesyl-PP + PPi  (peroxisome)
   Genes: FDPS
   Evidence: PMID 8188698
   Rhea 19361; KEGG R02003; MetaNetX MNXR198625

47. Isopentenyl-Diphosphate D-Isomerase, EC 5.3.3.2
   isopentenyl-pPP <=> dimethylallyl-PP  (peroxisome)
   Genes: IDI1 or IDI2
   Evidence: PMID 11111079
   Rhea 23284; KEGG R01123; MetaNetX MNXR100796

48. sterol esterase, EC 3.1.1.13
   H2O + 1-Gamma-Linolenoyl-Cholesterol, Cholesterol-Ester (18:3, Delta 6, 9, 12) => cholesterol + gamma-linolenate + H+  (lysosome)
   Genes: LIPA or CEL
   Evidence: PMID 377822

49. Hydrolysis of 1-Linoleoyl-Cholesterol, Cholesterol-Ester (18:2, Delta 9, 12), EC 3.1.1.13
   H2O + 1-Linoleoyl-Cholesterol, Cholesterol-Ester (18:2, Delta 9, 12) => cholesterol + H+ + linoleate  (lysosome)
   Genes: LIPA or CEL
   Evidence: PMID 377822
   MetaNetX MNXR163282

50. Hydrolysis of 1-Vaccenoyl-Cholesterol, Cholesterol-Ester (18:1, Delta 11), EC 3.1.1.13
   H2O + 1-Vaccenoyl-Cholesterol, Cholesterol-Ester (18:1, Delta 11) => cholesterol + cis-vaccenic acid + H+  (lysosome)
   Genes: LIPA or CEL
   Evidence: PMID 377822

51. sterol esterase (Cholesteryl Arachidonate), EC 3.1.1.13
   H2O + Cholesteryl Arachidonate, Cholesterol-Ester (20:4, Delta 5,8,11,14) => arachidonate + cholesterol + H+  (lysosome)
   Genes: LIPA or CEL
   Evidence: PMID 377822
   MetaNetX MNXR105451

52. sterol esterase, EC 3.1.1.13
   H2O + Cholesteryl Docosahexanoate, Cholesterol-Ester (22:6, Delta 4,7,10,13,16,19) => cholesterol + DHA + H+  (lysosome)
   Genes: LIPA or CEL
   Evidence: PMID 377822
   MetaNetX MNXR163284

53. mevalonate lactonisation
   (R)-mevalonate + H+ <=> H2O + Mevalonate-Lactone  (cytosol)
   Evidence: PMID 11522061
   MetaNetX MNXR159729

Genes: TM7SF2, NSDHL, HSD17B7, MSMO1, DHCR24, DHCR7, FDPS, MVD, EBP, HMGCS1, HMGCR, HMGCL, GGPS1, IDI1, IDI2, CYP4F8, LSS, SC5D, CYP7A1, MVK, CYP27A1, AACS, HMGCLL1, PMVK, SQLE, FDFT1, CYP51A1, ACAT2, LIPA, CEL

Subsystem: Cholesterol metabolism